Pathway: Selenocompound metabolism - Streptococcus pyogenes NZ131 (serotype M49)
KEGG pathway soz00450
Organism: Streptococcus pyogenes NZ131 (serotype M49) (Prokaryotes > Bacteria > Bacilli > Streptococcus)
The steps and any description are KEGG's general ones. This genome's genes are matched to them by orthology.
Class: Metabolism > Metabolism of other amino acids

Reactions:
* L-Selenocysteine => L-Alanine + Hydrogen selenide. L-Selenocysteine + Reduced acceptor <=> Hydrogen selenide + L-Alanine + Acceptor (R03599, EC 4.4.1.16). Catalysed by cysteine desulfurase / selenocysteine lyase: Spy49_0244.
* L-Selenocystathionine => Selenohomocysteine. L-Selenocystathionine + H2O <=> Selenohomocysteine + Ammonia + Pyruvate (R04941, EC 4.4.1.13). Catalysed by cysteine-S-conjugate beta-lyase: metB (Spy49_0151).
* L-Selenomethionine => Selenomethionyl-tRNA(Met). ATP + L-Selenomethionine + tRNA(Met) <=> AMP + Diphosphate + Selenomethionyl-tRNA(Met) (R04773, EC 6.1.1.10). Catalysed by methionyl-tRNA synthetase: metS (Spy49_0338).
* Selenite => Hydrogen selenide. Hydrogen selenide + 3 NADP+ + 3 H2O <=> Selenite + 3 NADPH + 5 H+ (R03596, EC 1.8.1.9). Catalysed by thioredoxin reductase (NADPH): nox2 (Spy49_1284c).
* Methylselenic acid => Methaneselenol. 2 NADPH + 2 H+ + Methylselenic acid <=> 2 NADP+ + 2 H2O + Methaneselenol (R09372, EC 1.8.1.9). Catalysed by thioredoxin reductase (NADPH): nox2.
